One subsystem of Clostridium_beijerinckii_ATCC_35702_SA-1_SEED_model (marcelo-nd/bacarena_DF), a genome-scale metabolic model of Clostridium beijerinckii ATCC 35702: 4 reactions and 4 genes.
The model file names no subsystems; reactions are grouped by the subsystem or pathway that their identifiers have in BiGG, VMH, KEGG or MetaCyc, so a group may be only a fragment of its pathway.

reaction | equation | compartment | EC | gene rule | PMID
rxn04779 | H2O + H+ + Cyromazine <-> NH3 + N-Cyclopropylammeline | cytosol_0 | 3.5.4.- | fig|864803.3.peg.429 | -
rxn04780 | H2O + H+ + N-Cyclopropylammeline <-> NH3 + N-Cyclopropylammelide | cytosol_0 | 3.5.4.- | fig|864803.3.peg.429 | -
rxn04781 | H2O + H+ + N-Cyclopropylammelide <-> Cyanuric acid + Cyclopropylamine | cytosol_0 | 3.5.4.- | fig|864803.3.peg.429 | -
biuret amidohydrolase | H2O + Biuret <-> NH3 + Allophanate | cytosol_0 | 3.5.1.84 | fig|864803.3.peg.1192 or fig|864803.3.peg.3659 or fig|864803.3.peg.3687 | -

Subsystem: Atrazine degradation